Path2Models BMID000000140632: Tetracycline biosynthesis
Organism: Prochlorococcus marinus (strain AS9601)
1 reaction and 4 genes.
The model assigns no subsystems; reactions are grouped by the KEGG pathway of their KEGG reaction, so a group may be only a fragment of its pathway. Arrows are two-way because the pipeline did not curate directions.

1. Acetyl-CoA:carbon-dioxide ligase (ADP-forming), EC 6.4.1.2
   H(+) + malonyl-CoA(5-) + ADP + phosphate <-> acetyl-CoA(4-) + ATP + bicarbonate  (intracellular)
   Genes: A9601_00261 or A9601_00721 or A9601_05901 or A9601_08481

Genes: A9601_00261, A9601_00721, A9601_05901, A9601_08481